One subsystem of Shewanella_amazonensis_SB2B_SEED_model (yw595/SEED), a genome-scale metabolic model of Shewanella amazonensis SB2B: 5 reactions and 4 genes.

1. Sedoheptulose-7-phosphate:D-glyceraldehyde-3-phosphate, EC 2.2.1.1
   Glyceraldehyde3-phosphate + Sedoheptulose7-phosphate ⇌ ribose-5-phosphate + D-Xylulose5-phosphate  (cytosol)
   Genes: peg.2844

2. D-Fructose 6-phosphate:D-glyceraldehyde-3-phosphate glycolaldehyde, EC 2.2.1.1
   D-fructose-6-phosphate + Glyceraldehyde3-phosphate ⇌ D-Xylulose5-phosphate + D-Erythrose4-phosphate  (cytosol)
   Genes: peg.2844

3. D-Ribulose-5-phosphate 3-epimerase, EC 5.1.3.1
   D-Ribulose5-phosphate ⇌ D-Xylulose5-phosphate  (cytosol)
   Genes: peg.3476

4. Sedoheptulose-7-phosphate:D-glyceraldehyde-3-phosphate, EC 2.2.1.2
   Glyceraldehyde3-phosphate + Sedoheptulose7-phosphate ⇌ D-fructose-6-phosphate + D-Erythrose4-phosphate  (cytosol)
   Genes: peg.951

5. beta-D-Glucose-6-phosphate:NADP+ 1-oxoreductase, EC 1.1.1.49
   NADP + beta-D-Glucose 6-phosphate ⇌ NADPH + H+ + 6-phospho-D-glucono-1-5-lactone  (cytosol)
   Genes: peg.1873

Subsystem: Pentose phosphate pathway